One subsystem of LactisFULLWOGlycolysis (SystemsBioinformatics/ecmtool), a genome-scale metabolic model of an organism or community that the file does not name: 14 reactions and 9 genes.
The model file names no subsystems; reactions are grouped by the subsystem or pathway that their identifiers have in BiGG, VMH, KEGG or MetaCyc, so a group may be only a fragment of its pathway.

1. Homoserine O trans acetylase, EC 2.3.1.31
   Acetyl-CoA + L-Homoserine <=> O Acetyl L homoserine + CoA  (cytosol)
   Genes: LLMG_RS10960

2. O acetylhomoserine  thiol  lyase, EC 2.5.1.49
   O Acetyl L homoserine + Hydrogen sulfide <=> Acetate + H+ + L-Homocysteine  (cytosol)
   Genes: LLMG_RS00495

3. Homocysteine S-methyltransferase, EC 2.1.1.10
   S-Adenosyl-L-methionine + L-Homocysteine => S-Adenosyl-L-homocysteine + H+ + L-Methionine  (cytosol)
   Genes: LLMG_RS08455

4. S-adenosylhomocysteine nucleosidase, EC 3.2.2.9
   S-Adenosyl-L-homocysteine + H2O => Adenine + S-Ribosyl-L-homocysteine  (cytosol)
   Genes: LLMG_RS10345

5. Methionine transaminase, EC 2.6.1.57, 2.6.1.5
   4-Methylthio-2-oxobutanoate + L-Glutamate <=> 2-Oxoglutarate + H+ + L-Methionine  (cytosol)
   Genes: LLMG_RS00370 Closed in the default model.

6. Methionine g lyase, EC 4.4.1.11
   H2O + L-Methionine => 2-Oxobutanoate + Methanethiol + Ammonium  (cytosol)
   Genes: LLMG_RS08915 Closed in the default model.

7. Methionine adenosyltransferase, EC 2.5.1.6
   ATP + H2O + L-Methionine => S-Adenosyl-L-methionine + Phosphate + Diphosphate  (cytosol)
   Genes: LLMG_RS10795

8. Methionine synthase, EC 2.1.1.13
   5-Methyltetrahydrofolate + L-Homocysteine => H+ + L-Methionine + 5,6,7,8-Tetrahydrofolate  (cytosol)

9. 5 methyltetrahydropteroyltriglutamate homocysteine S methyltransferase, EC 2.1.1.14
   L-Homocysteine + 5 Methyltetrahydropteroyltri L glutamate C25H36N8O12 => Tetrahydropteroyltri L glutamate C24H34N8O12 + L-Methionine  (cytosol)
   Genes: LLMG_RS06190 Closed in the default model.

10. Metb1 (rev), EC 2.5.1.48
   O Acetyl L homoserine + L-Cysteine => Acetate + L-Cystathionine + H+  (cytosol)
   Genes: LLMG_RS10955

11. Cystathionine g lyase, EC 4.4.1.1
   L-Cystathionine + H2O => 2-Oxobutanoate + L-Cysteine + Ammonium  (cytosol)
   Genes: LLMG_RS08915

12. O-succinylhomoserine lyase (L-cysteine), EC 2.5.1.48
   L-Cysteine + O-Succinyl-L-homoserine => L-Cystathionine + H+ + Succinate  (cytosol)
   Genes: LLMG_RS10955 Closed in the default model.

13. Cystathionine b-lyase, EC 4.4.1.8
   L-Cystathionine + H2O => L-Homocysteine + Ammonium + Pyruvate  (cytosol)
   Genes: LLMG_RS08915

14. Homoserine O-succinyltransferase, EC 2.3.1.46
   L-Homoserine + Succinyl-CoA => CoA + O-Succinyl-L-homoserine  (cytosol)
   Genes: LLMG_RS10960 Closed in the default model.

Subsystem: Methionine Metabolism